# Biosynthesis of amino acids - Streptomyces nigrescens
KEGG pathway snig01230
Organism: Streptomyces nigrescens (Prokaryotes > Bacteria > Actinomycetota > Streptomyces)
The steps and any description are KEGG's general ones. This genome's genes are matched to them by orthology.
Class: Pathway map

This map presents a modular architecture of the biosynthesis pathways of twenty amino acids, which may be viewed as consisting of the core part and its extensions. The core part is the KEGG module for conversion of three-carbon compounds from glyceraldehyde-3P to pyruvate, together with the pathways around serine and glycine. This KEGG module is the most conserved one in the KEGG MODULE database and is found in almost all the completely sequenced genomes. The extensions are the pathways containing the reaction modules RM001, RM033, RM032, and RM002 for biosynthesis of branched-chain amino acids (left) and basic amino acids (bottom), and the pathways for biosynthesis of histidine and aromatic amino acids (top right). It is interesting to note that the so-called essential amino acids that cannot be synthesized in human and other organisms generally appear in these extensions. Furthermore, the bottom extension of basic amino acids appears to be most divergent containing multiple pathways for lysine biosynthesis and multiple gene sets for arginine biosynthesis.

Valine/isoleucine biosynthesis, pyruvate => valine / 2-oxobutanoate => isoleucine (module M00019, complete in this genome)
Step 1: Pyruvate => (S)-2-Acetolactate. (S)-2-Acetolactate + CO2 <=> 2 Pyruvate (R00226, EC 2.2.1.6). Catalysed by acetolactate synthase I/II/III large subunit: HEK616_06000, HEK616_55210, HEK616_71050; acetolactate synthase I/III small subunit: ilvH (HEK616_55200).
Step 2: (S)-2-Acetolactate <=> 3-Hydroxy-3-methyl-2-oxobutanoic acid (R05071, EC 1.1.1.86). Catalysed by ketol-acid reductoisomerase: ilvC1 (HEK616_55190).
Step 3: 3-Hydroxy-3-methyl-2-oxobutanoic acid => (R)-2,3-Dihydroxy-3-methylbutanoate. (R)-2,3-Dihydroxy-3-methylbutanoate + NADP+ <=> 3-Hydroxy-3-methyl-2-oxobutanoic acid + NADPH + H+ (R04440, EC 1.1.1.86). Catalysed by ketol-acid reductoisomerase: ilvC1.
- Alternative to steps 2-3: (S)-2-Acetolactate => (R)-2,3-Dihydroxy-3-methylbutanoate. (R)-2,3-Dihydroxy-3-methylbutanoate + NADP+ <=> (S)-2-Acetolactate + NADPH + H+ (R04439, EC 1.1.1.86). Catalysed by ketol-acid reductoisomerase: ilvC1.
Step 4: (R)-2,3-Dihydroxy-3-methylbutanoate => 3-Methyl-2-oxobutanoic acid. (R)-2,3-Dihydroxy-3-methylbutanoate <=> 3-Methyl-2-oxobutanoic acid + H2O (R04441, EC 4.2.1.9). Catalysed by dihydroxy-acid dehydratase: ilvD (HEK616_65340).
Step 5: 3-Methyl-2-oxobutanoic acid <=> L-Valine. L-Valine + 2-Oxoglutarate <=> 3-Methyl-2-oxobutanoic acid + L-Glutamate (R01214, EC 2.6.1.42). Catalysed by branched-chain amino acid aminotransferase: HEK616_20140, ilvE (HEK616_55080).
Step 6: New starting compound: 2-Oxobutanoate => (S)-2-Aceto-2-hydroxybutanoate. Pyruvate + 2-Oxobutanoate <=> (S)-2-Aceto-2-hydroxybutanoate + CO2 (R08648, EC 2.2.1.6). Catalysed by acetolactate synthase I/II/III large subunit: HEK616_06000, HEK616_55210, HEK616_71050; acetolactate synthase I/III small subunit: ilvH.
Step 7: (S)-2-Aceto-2-hydroxybutanoate <=> (R)-3-Hydroxy-3-methyl-2-oxopentanoate (R05069, EC 1.1.1.86). Catalysed by ketol-acid reductoisomerase: ilvC1.
Step 8: (R)-3-Hydroxy-3-methyl-2-oxopentanoate => (R)-2,3-Dihydroxy-3-methylpentanoate. (R)-2,3-Dihydroxy-3-methylpentanoate + NADP+ <=> (R)-3-Hydroxy-3-methyl-2-oxopentanoate + NADPH + H+ (R05068, EC 1.1.1.86). Catalysed by ketol-acid reductoisomerase: ilvC1.
Step 9: (R)-2,3-Dihydroxy-3-methylpentanoate => (S)-3-Methyl-2-oxopentanoic acid. (R)-2,3-Dihydroxy-3-methylpentanoate <=> (S)-3-Methyl-2-oxopentanoic acid + H2O (R05070, EC 4.2.1.9). Catalysed by dihydroxy-acid dehydratase: ilvD.
Step 10: (S)-3-Methyl-2-oxopentanoic acid <=> L-Isoleucine. L-Isoleucine + 2-Oxoglutarate <=> (S)-3-Methyl-2-oxopentanoic acid + L-Glutamate (R02199, EC 2.6.1.42). Catalysed by branched-chain amino acid aminotransferase: HEK616_20140, ilvE.

Lysine biosynthesis, succinyl-DAP pathway, aspartate => lysine (module M00016, complete in this genome)
Step 1: L-Aspartate => 4-Phospho-L-aspartate. ATP + L-Aspartate <=> ADP + 4-Phospho-L-aspartate (R00480, EC 2.7.2.4). Catalysed by aspartate kinase: HEK616_67340.
Step 2: 4-Phospho-L-aspartate => L-Aspartate 4-semialdehyde. L-Aspartate 4-semialdehyde + Orthophosphate + NADP+ <=> 4-Phospho-L-aspartate + NADPH + H+ (R02291, EC 1.2.1.11). Catalysed by aspartate-semialdehyde dehydrogenase: asd_1 (HEK616_07560), asd_2 (HEK616_67330).
Step 3: L-Aspartate 4-semialdehyde => (2S,4S)-4-Hydroxy-2,3,4,5-tetrahydrodipicolinate. L-Aspartate 4-semialdehyde + Pyruvate <=> (2S,4S)-4-Hydroxy-2,3,4,5-tetrahydrodipicolinate + H2O (R10147, EC 4.3.3.7). Catalysed by 4-hydroxy-tetrahydrodipicolinate synthase: HEK616_12310, dapA1 (HEK616_15890), dapA2 (HEK616_53230), dapA (HEK616_81970).
Step 4: (2S,4S)-4-Hydroxy-2,3,4,5-tetrahydrodipicolinate => 2,3,4,5-Tetrahydrodipicolinate. 2,3,4,5-Tetrahydrodipicolinate + NAD+ + H2O <=> (2S,4S)-4-Hydroxy-2,3,4,5-tetrahydrodipicolinate + NADH + H+ (R04198, EC 1.17.1.8). Catalysed by 4-hydroxy-tetrahydrodipicolinate reductase: dapB (HEK616_53280). Alternatively: 2,3,4,5-Tetrahydrodipicolinate + NADP+ + H2O <=> (2S,4S)-4-Hydroxy-2,3,4,5-tetrahydrodipicolinate + NADPH + H+ (R04199, EC 1.17.1.8). Catalysed by 4-hydroxy-tetrahydrodipicolinate reductase: dapB.
Step 5: 2,3,4,5-Tetrahydrodipicolinate => N-Succinyl-2-L-amino-6-oxoheptanedioate. Succinyl-CoA + 2,3,4,5-Tetrahydrodipicolinate + H2O <=> CoA + N-Succinyl-2-L-amino-6-oxoheptanedioate (R04365, EC 2.3.1.117). Catalysed by 2,3,4,5-tetrahydropyridine-2,6-dicarboxylate N-succinyltransferase: dapD (HEK616_15870).
Step 6: N-Succinyl-2-L-amino-6-oxoheptanedioate => N-Succinyl-LL-2,6-diaminoheptanedioate. N-Succinyl-LL-2,6-diaminoheptanedioate + 2-Oxoglutarate <=> N-Succinyl-2-L-amino-6-oxoheptanedioate + L-Glutamate (R04475, EC 2.6.1.17). Catalysed by acetylornithine/N-succinyldiaminopimelate aminotransferase: argD (HEK616_19860); N-succinyldiaminopimelate aminotransferase: HEK616_71740.
Step 7: N-Succinyl-LL-2,6-diaminoheptanedioate => LL-2,6-Diaminoheptanedioate. N-Succinyl-LL-2,6-diaminoheptanedioate + H2O <=> Succinate + LL-2,6-Diaminoheptanedioate (R02734, EC 3.5.1.18). Catalysed by succinyl-diaminopimelate desuccinylase: HEK616_59240.
Step 8: LL-2,6-Diaminoheptanedioate <=> meso-2,6-Diaminoheptanedioate (R02735, EC 5.1.1.7). Catalysed by diaminopimelate epimerase: dapF (HEK616_52800).
Step 9: meso-2,6-Diaminoheptanedioate => L-Lysine. meso-2,6-Diaminoheptanedioate <=> L-Lysine + CO2 (R00451, EC 4.1.1.20). Catalysed by diaminopimelate decarboxylase: HEK616_02940, lysA_1 (HEK616_21180), lysA_2 (HEK616_32280), lysA_3 (HEK616_36830), lysA_4 (HEK616_57360), lysA_5 (HEK616_68780).

Histidine biosynthesis, PRPP => histidine (module M00026, complete in this genome)
Step 1: 5-Phospho-alpha-D-ribose 1-diphosphate => 1-(5-Phospho-D-ribosyl)-ATP. 1-(5-Phospho-D-ribosyl)-ATP + Diphosphate <=> ATP + 5-Phospho-alpha-D-ribose 1-diphosphate (R01071, EC 2.4.2.17). Catalysed by ATP phosphoribosyltransferase: hisG (HEK616_21380).
Step 2: 1-(5-Phospho-D-ribosyl)-ATP => Phosphoribosyl-AMP. 1-(5-Phospho-D-ribosyl)-ATP + H2O <=> Phosphoribosyl-AMP + Diphosphate (R04035, EC 3.6.1.31). Catalysed by phosphoribosyl-ATP pyrophosphohydrolase: hisE (HEK616_21370).
Step 3: Phosphoribosyl-AMP => 5-(5-Phospho-D-ribosylaminoformimino)-1-(5-phosphoribosyl)-imidazole-4-carboxamide. Phosphoribosyl-AMP + H2O <=> 5-(5-Phospho-D-ribosylaminoformimino)-1-(5-phosphoribosyl)-imidazole-4-carboxamide (R04037, EC 3.5.4.19). Catalysed by phosphoribosyl-AMP cyclohydrolase: hisI (HEK616_14600).
Step 4: 5-(5-Phospho-D-ribosylaminoformimino)-1-(5-phosphoribosyl)-imidazole-4-carboxamide <=> N-(5'-Phospho-D-1'-ribulosylformimino)-5-amino-1-(5''-phospho-D-ribosyl)-4-imidazolecarboxamide (R04640, EC 5.3.1.16). Catalysed by phosphoribosyl isomerase A: priA_1 (HEK616_14510).
Step 5: N-(5'-Phospho-D-1'-ribulosylformimino)-5-amino-1-(5''-phospho-D-ribosyl)-4-imidazolecarboxamide => D-erythro-1-(Imidazol-4-yl)glycerol 3-phosphate. N-(5'-Phospho-D-1'-ribulosylformimino)-5-amino-1-(5''-phospho-D-ribosyl)-4-imidazolecarboxamide + L-Glutamine <=> D-erythro-1-(Imidazol-4-yl)glycerol 3-phosphate + 1-(5'-Phosphoribosyl)-5-amino-4-imidazolecarboxamide + L-Glutamate (R04558, EC 4.3.2.10). Catalysed by imidazole glycerol-phosphate synthase subunit HisF: hisF (HEK616_14530); imidazole glycerol-phosphate synthase subunit HisH: hisH (HEK616_14500).
Step 6: D-erythro-1-(Imidazol-4-yl)glycerol 3-phosphate => 3-(Imidazol-4-yl)-2-oxopropyl phosphate. D-erythro-1-(Imidazol-4-yl)glycerol 3-phosphate <=> 3-(Imidazol-4-yl)-2-oxopropyl phosphate + H2O (R03457, EC 4.2.1.19). Catalysed by imidazoleglycerol-phosphate dehydratase: hisB (HEK616_14480).
Step 7: 3-(Imidazol-4-yl)-2-oxopropyl phosphate => L-Histidinol phosphate. L-Histidinol phosphate + 2-Oxoglutarate <=> 3-(Imidazol-4-yl)-2-oxopropyl phosphate + L-Glutamate (R03243, EC 2.6.1.9). Catalysed by histidinol-phosphate aminotransferase: hisC (HEK616_14470), HEK616_16170, pat (HEK616_69040).
Step 8: L-Histidinol phosphate => L-Histidinol. L-Histidinol phosphate + H2O <=> L-Histidinol + Orthophosphate (R03013, EC 3.1.3.15). Catalysed by histidinol-phosphatase: hisN (HEK616_58480).
Step 9: L-Histidinol => L-Histidinal. L-Histidinol + NAD+ <=> L-Histidinal + NADH + H+ (R03012, EC 1.1.1.23). Catalysed by histidinol dehydrogenase: hisD (HEK616_14460).
Step 10: L-Histidinal => L-Histidine. L-Histidinal + H2O + NAD+ <=> L-Histidine + NADH + H+ (R01163, EC 1.1.1.23). Catalysed by histidinol dehydrogenase: hisD.

Glycolysis, core module involving three-carbon compounds (module M00002, complete in this genome)
Step 1: Glycerone phosphate <=> D-Glyceraldehyde 3-phosphate. D-Glyceraldehyde 3-phosphate <=> Glycerone phosphate (R01015, EC 5.3.1.1). Catalysed by triosephosphate isomerase (TIM): tpiA (HEK616_15630).
Step 2: D-Glyceraldehyde 3-phosphate <=> 3-Phospho-D-glyceroyl phosphate. D-Glyceraldehyde 3-phosphate + Orthophosphate + NAD+ <=> 3-Phospho-D-glyceroyl phosphate + NADH + H+ (R01061, EC 1.2.1.12). Catalysed by glyceraldehyde 3-phosphate dehydrogenase (phosphorylating): gap (HEK616_15610), HEK616_35630, HEK616_37750.
Step 3: 3-Phospho-D-glyceroyl phosphate <=> 3-Phospho-D-glycerate. ATP + 3-Phospho-D-glycerate <=> ADP + 3-Phospho-D-glyceroyl phosphate (R01512, EC 2.7.2.3). Catalysed by phosphoglycerate kinase: pgk (HEK616_15620).
Step 4: 3-Phospho-D-glycerate <=> 2-Phospho-D-glycerate. 2-Phospho-D-glycerate <=> 3-Phospho-D-glycerate (R01518, EC 5.4.2.11). Catalysed by 2,3-bisphosphoglycerate-dependent phosphoglycerate mutase: gpmA (HEK616_64110).
Step 5: 2-Phospho-D-glycerate <=> Phosphoenolpyruvate. 2-Phospho-D-glycerate <=> Phosphoenolpyruvate + H2O (R00658, EC 4.2.1.11). Catalysed by enolase 1/2/3: eno1 (HEK616_02600), eno2 (HEK616_81860).
Step 6: Phosphoenolpyruvate => Pyruvate. ATP + Pyruvate <=> ADP + Phosphoenolpyruvate (R00200, EC 2.7.1.40). Catalysed by pyruvate kinase: HEK616_15010, HEK616_56580.

Threonine biosynthesis, aspartate => homoserine => threonine (module M00018, complete in this genome)
Step 1: L-Aspartate => 4-Phospho-L-aspartate. Reaction R00480 (HEK616_67340), as in step 1 of module M00016.
Step 2: 4-Phospho-L-aspartate => L-Aspartate 4-semialdehyde. Reaction R02291 (asd_1, asd_2), as in step 2 of module M00016.
Step 3: L-Aspartate 4-semialdehyde => L-Homoserine. L-Homoserine + NAD+ <=> L-Aspartate 4-semialdehyde + NADH + H+ (R01773, EC 1.1.1.3). Catalysed by homoserine dehydrogenase: HEK616_57350. Alternatively: L-Homoserine + NADP+ <=> L-Aspartate 4-semialdehyde + NADPH + H+ (R01775, EC 1.1.1.3). Catalysed by homoserine dehydrogenase: HEK616_57350.
Step 4: L-Homoserine => O-Phospho-L-homoserine. ATP + L-Homoserine <=> ADP + O-Phospho-L-homoserine (R01771, EC 2.7.1.39). Catalysed by homoserine kinase: thrB (HEK616_57330).
Step 5: O-Phospho-L-homoserine => L-Threonine. O-Phospho-L-homoserine + H2O <=> L-Threonine + Orthophosphate (R01466, EC 4.2.3.1). Catalysed by threonine synthase: HEK616_57340, HEK616_63610.

Ornithine biosynthesis, glutamate => ornithine (module M00028, complete in this genome)
Step 1: L-Glutamate => N-Acetyl-L-glutamate. Acetyl-CoA + L-Glutamate <=> CoA + N-Acetyl-L-glutamate (R00259, EC 2.3.1.1). Catalysed by amino-acid N-acetyltransferase: HEK616_65610; glutamate N-acetyltransferase / amino-acid N-acetyltransferase: argJ_1 (HEK616_19840), argJ_2 (HEK616_49010); N-acetylglutamate synthase: HEK616_59290.
Step 2: N-Acetyl-L-glutamate => N-Acetyl-L-glutamate 5-phosphate. ATP + N-Acetyl-L-glutamate <=> ADP + N-Acetyl-L-glutamate 5-phosphate (R02649, EC 2.7.2.8). Catalysed by acetylglutamate kinase: argB (HEK616_19850).
Step 3: N-Acetyl-L-glutamate 5-phosphate => N-Acetyl-L-glutamate 5-semialdehyde. N-Acetyl-L-glutamate 5-semialdehyde + Orthophosphate + NADP+ <=> N-Acetyl-L-glutamate 5-phosphate + NADPH + H+ (R03443, EC 1.2.1.38). Catalysed by N-acetyl-gamma-glutamyl-phosphate reductase: argC (HEK616_19830).
Step 4: N-Acetyl-L-glutamate 5-semialdehyde => N-Acetylornithine. N-Acetylornithine + 2-Oxoglutarate <=> N-Acetyl-L-glutamate 5-semialdehyde + L-Glutamate (R02283, EC 2.6.1.11). Catalysed by acetylornithine/N-succinyldiaminopimelate aminotransferase: argD.
Step 5: N-Acetylornithine => L-Ornithine. N-Acetylornithine + L-Glutamate <=> L-Ornithine + N-Acetyl-L-glutamate (R02282, EC 2.3.1.35). Catalysed by glutamate N-acetyltransferase / amino-acid N-acetyltransferase: argJ_1, argJ_2.

Pentose phosphate pathway, non-oxidative phase, fructose-6P => ribose-5P (module M00007, complete in this genome)
Step 1: D-Fructose 6-phosphate + D-Glyceraldehyde 3-phosphate <=> D-Erythrose 4-phosphate + D-Xylulose 5-phosphate (R01067, EC 2.2.1.1). Catalysed by transketolase: HEK616_15710, HEK616_45260, HEK616_45270, tktA (HEK616_55550).
Step 2: D-Erythrose 4-phosphate + D-Fructose 6-phosphate <=> Sedoheptulose 7-phosphate + D-Glyceraldehyde 3-phosphate. Sedoheptulose 7-phosphate + D-Glyceraldehyde 3-phosphate <=> D-Erythrose 4-phosphate + D-Fructose 6-phosphate (R08575, EC 2.2.1.2). Catalysed by transaldolase: tal2 (HEK616_15700), tal1 (HEK616_55770).
Step 3: Sedoheptulose 7-phosphate + D-Glyceraldehyde 3-phosphate <=> D-Ribose 5-phosphate + D-Xylulose 5-phosphate (R01641, EC 2.2.1.1). Catalysed by transketolase: HEK616_15710, HEK616_45260, HEK616_45270, tktA.
Step 4: D-Xylulose 5-phosphate <=> D-Ribulose 5-phosphate. D-Ribulose 5-phosphate <=> D-Xylulose 5-phosphate (R01529, EC 5.1.3.1). Catalysed by ribulose-phosphate 3-epimerase: rpe (HEK616_20920).
Step 5: D-Ribulose 5-phosphate <=> D-Ribose 5-phosphate. D-Ribose 5-phosphate <=> D-Ribulose 5-phosphate (R01056, EC 5.3.1.6). Catalysed by ribose 5-phosphate isomerase B: HEK616_07660.

Serine biosynthesis, glycerate-3P => serine (module M00020, complete in this genome)
Step 1: 3-Phospho-D-glycerate <=> 3-Phosphonooxypyruvate. 3-Phospho-D-glycerate + NAD+ <=> 3-Phosphonooxypyruvate + NADH + H+ (R01513, EC 1.1.1.95). Catalysed by D-3-phosphoglycerate dehydrogenase / 2-oxoglutarate reductase: HEK616_44360, HEK616_55180.
Step 2: 3-Phosphonooxypyruvate <=> O-Phospho-L-serine. O-Phospho-L-serine + 2-Oxoglutarate <=> 3-Phosphonooxypyruvate + L-Glutamate (R04173, EC 2.6.1.52). Catalysed by phosphoserine aminotransferase: serC (HEK616_63210).
Step 3: O-Phospho-L-serine => L-Serine. O-Phospho-L-serine + H2O <=> L-Serine + Orthophosphate (R00582, EC 3.1.3.3). Catalysed by phosphoserine phosphatase: HEK616_16760, HEK616_69220.

Citrate cycle, first carbon oxidation, oxaloacetate => 2-oxoglutarate (module M00010, complete in this genome)
Step 1: Oxaloacetate + Acetyl-CoA => Citrate. Citrate + CoA <=> Acetyl-CoA + H2O + Oxaloacetate (R00351, EC 2.3.3.1). Catalysed by citrate synthase: HEK616_06140, HEK616_52350, HEK616_52360, HEK616_62920.
Step 2: Citrate => Isocitrate. Citrate <=> cis-Aconitate + H2O (R01325, EC 4.2.1.3). Catalysed by aconitate hydratase: HEK616_22720, HEK616_50810. Then: Isocitrate <=> cis-Aconitate + H2O (R01900, EC 4.2.1.3). Catalysed by aconitate hydratase: HEK616_22720, HEK616_50810. Alternatively: Citrate <=> Isocitrate (R01324, EC 4.2.1.3). Catalysed by aconitate hydratase: HEK616_22720, HEK616_50810.
Step 3: Isocitrate => 2-Oxoglutarate. Isocitrate + NADP+ <=> Oxalosuccinate + NADPH + H+ (R01899, EC 1.1.1.42). Catalysed by isocitrate dehydrogenase: HEK616_21470. Then: Oxalosuccinate <=> 2-Oxoglutarate + CO2 (R00268, EC 1.1.1.42). Catalysed by isocitrate dehydrogenase: HEK616_21470. Alternatively: Isocitrate + NADP+ <=> 2-Oxoglutarate + CO2 + NADPH + H+ (R00267, EC 1.1.1.42). Catalysed by isocitrate dehydrogenase: HEK616_21470.

Proline biosynthesis, glutamate => proline (module M00015, complete in this genome)
Step 1: L-Glutamate => L-Glutamyl 5-phosphate. ATP + L-Glutamate <=> ADP + L-Glutamyl 5-phosphate (R00239, EC 2.7.2.11). Catalysed by glutamate 5-kinase: proB (HEK616_08220).
Step 2: L-Glutamyl 5-phosphate => L-Glutamate 5-semialdehyde. L-Glutamate 5-semialdehyde + Orthophosphate + NADP+ <=> L-Glutamyl 5-phosphate + NADPH + H+ (R03313, EC 1.2.1.41). Catalysed by glutamate-5-semialdehyde dehydrogenase: proA (HEK616_08240).
Step 3: L-Glutamate 5-semialdehyde => (S)-1-Pyrroline-5-carboxylate. L-Glutamate 5-semialdehyde <=> (S)-1-Pyrroline-5-carboxylate + H2O (R03314). Non-enzymatic.
Step 4: (S)-1-Pyrroline-5-carboxylate => L-Proline. L-Proline + NADP+ <=> (S)-1-Pyrroline-5-carboxylate + NADPH + H+ (R01251, EC 1.5.1.2). Catalysed by pyrroline-5-carboxylate reductase: proC (HEK616_65130).

Arginine biosynthesis, ornithine => arginine (module M00844, complete in this genome)
Step 1: Carbamoyl phosphate + L-Ornithine => L-Citrulline. Carbamoyl phosphate + L-Ornithine <=> Orthophosphate + L-Citrulline (R01398, EC 2.1.3.3). Catalysed by ornithine carbamoyltransferase: argF (HEK616_51040).
Step 2: L-Citrulline + L-Aspartate => N-(L-Arginino)succinate. ATP + L-Citrulline + L-Aspartate <=> AMP + Diphosphate + N-(L-Arginino)succinate (R01954, EC 6.3.4.5). Catalysed by argininosuccinate synthase: argG_1 (HEK616_19900), argG_2 (HEK616_77060).
Step 3: N-(L-Arginino)succinate => L-Arginine + Fumarate. N-(L-Arginino)succinate <=> Fumarate + L-Arginine (R01086, EC 4.3.2.1). Catalysed by argininosuccinate lyase: argH (HEK616_19910).

Cysteine biosynthesis, homocysteine + serine => cysteine (module M00338, complete in this genome)
Step 1: L-Serine + L-Homocysteine => L-Cystathionine. L-Serine + L-Homocysteine <=> L-Cystathionine + H2O (R01290, EC 4.2.1.22). Catalysed by cystathionine beta-synthase: HEK616_02790.
Step 2: L-Cystathionine => L-Cysteine. L-Cystathionine + H2O <=> L-Cysteine + Ammonia + 2-Oxobutanoate (R01001, EC 4.4.1.1). Catalysed by cystathionine gamma-lyase: HEK616_69170.

Methionine biosynthesis, aspartate => homoserine => methionine (module M00017, partly present)
Step 1: L-Aspartate => 4-Phospho-L-aspartate. Reaction R00480 (HEK616_67340), as in step 1 of module M00016.
Step 2: 4-Phospho-L-aspartate => L-Aspartate 4-semialdehyde. Reaction R02291 (asd_1, asd_2), as in step 2 of module M00016.
Step 3: L-Aspartate 4-semialdehyde => L-Homoserine. Reaction R01773 (HEK616_57350), as in step 3 of module M00018. Alternatively: Reaction R01775 (HEK616_57350), as in step 3 of module M00018.
Step 4: L-Homoserine => O-Succinyl-L-homoserine. Reaction R01777. No gene is listed for this step.
Step 5: O-Succinyl-L-homoserine => L-Cystathionine. O-Succinyl-L-homoserine + L-Cysteine <=> L-Cystathionine + Succinate (R03260, EC 2.5.1.48). Catalysed by cystathionine gamma-synthase: HEK616_60620, HEK616_75380.
Step 6: From the product of step 3: L-Homoserine => O-Phospho-L-homoserine. Reaction R01771 (thrB), as in step 4 of module M00018.
Step 7: O-Phospho-L-homoserine => L-Cystathionine. Reaction R13363. No gene is listed for this step.
Step 8: L-Cystathionine => L-Homocysteine. L-Cystathionine + H2O <=> L-Homocysteine + Ammonia + Pyruvate (R01286, EC 4.4.1.13). Catalysed by cysteine-S-conjugate beta-lyase: HEK616_26230, HEK616_30220.
Step 9: L-Homocysteine => L-Methionine. 5-Methyltetrahydrofolate + L-Homocysteine <=> Tetrahydrofolate + L-Methionine (R00946, EC 2.1.1.13). Catalysed by 5-methyltetrahydrofolate--homocysteine methyltransferase: HEK616_19010. Alternatively: 5-Methyltetrahydropteroyltri-L-glutamate + L-Homocysteine <=> Tetrahydropteroyltri-L-glutamate + L-Methionine (R04405, EC 2.1.1.14). Catalysed by 5-methyltetrahydropteroyltriglutamate--homocysteine methyltransferase: metE (HEK616_37720).

Shikimate pathway, phosphoenolpyruvate + erythrose-4P => chorismate (module M00022, partly present)
Step 1: Phosphoenolpyruvate + D-Erythrose 4-phosphate => 2-Dehydro-3-deoxy-D-arabino-heptonate 7-phosphate. Phosphoenolpyruvate + D-Erythrose 4-phosphate + H2O <=> 2-Dehydro-3-deoxy-D-arabino-heptonate 7-phosphate + Orthophosphate (R01826, EC 2.5.1.54). Catalysed by 3-deoxy-7-phosphoheptulonate synthase: aroH (HEK616_13810), phzC1 (HEK616_55610).
Step 2: 2-Dehydro-3-deoxy-D-arabino-heptonate 7-phosphate => 3-Dehydroquinate. 2-Dehydro-3-deoxy-D-arabino-heptonate 7-phosphate <=> 3-Dehydroquinate + Orthophosphate (R03083, EC 4.2.3.4). Catalysed by 3-dehydroquinate synthase: aroB (HEK616_20670).
Step 3: 3-Dehydroquinate => 3-Dehydroshikimate. 3-Dehydroquinate <=> 3-Dehydroshikimate + H2O (R03084, EC 4.2.1.10). Catalysed by 3-dehydroquinate dehydratase II: aroQ (HEK616_20680).
Step 4: 3-Dehydroshikimate => Shikimate. Reaction R02413. No gene is listed for this step.
Step 5: Shikimate => Shikimate 3-phosphate. ATP + Shikimate <=> ADP + Shikimate 3-phosphate (R02412, EC 2.7.1.71). Catalysed by shikimate kinase: aroK (HEK616_20660).
Step 6: Shikimate 3-phosphate => 5-O-(1-Carboxyvinyl)-3-phosphoshikimate. Phosphoenolpyruvate + Shikimate 3-phosphate <=> Orthophosphate + 5-O-(1-Carboxyvinyl)-3-phosphoshikimate (R03460, EC 2.5.1.19). Catalysed by 3-phosphoshikimate 1-carboxyvinyltransferase: aroA (HEK616_55540), aroA1 (HEK616_58440).
Step 7: 5-O-(1-Carboxyvinyl)-3-phosphoshikimate => Chorismate. 5-O-(1-Carboxyvinyl)-3-phosphoshikimate <=> Chorismate + Orthophosphate (R01714, EC 4.2.3.5). Catalysed by chorismate synthase: aroC_1 (HEK616_20650), aroC_2 (HEK616_55520).

Tryptophan biosynthesis, chorismate => tryptophan (module M00023, partly present)
Step 1: Chorismate => Anthranilate. Chorismate + Ammonia <=> Anthranilate + Pyruvate + H2O (R00985, EC 4.1.3.27). Catalysed by anthranilate synthase component I: HEK616_14610. Alternatively: Chorismate + L-Glutamine <=> Anthranilate + Pyruvate + L-Glutamate (R00986, EC 4.1.3.27). Catalysed by anthranilate synthase component I: HEK616_14610.
Step 2: Anthranilate => N-(5-Phospho-D-ribosyl)anthranilate. N-(5-Phospho-D-ribosyl)anthranilate + Diphosphate <=> Anthranilate + 5-Phospho-alpha-D-ribose 1-diphosphate (R01073, EC 2.4.2.18). Catalysed by anthranilate phosphoribosyltransferase: trpD1 (HEK616_13530).
Step 3: N-(5-Phospho-D-ribosyl)anthranilate <=> 1-(2-Carboxyphenylamino)-1-deoxy-D-ribulose 5-phosphate (R03509, EC 5.3.1.24). Catalysed by phosphoribosyl isomerase A: priA_1.
Step 4: 1-(2-Carboxyphenylamino)-1-deoxy-D-ribulose 5-phosphate => Indoleglycerol phosphate. 1-(2-Carboxyphenylamino)-1-deoxy-D-ribulose 5-phosphate <=> Indoleglycerol phosphate + CO2 + H2O (R03508, EC 4.1.1.48). Catalysed by indole-3-glycerol phosphate synthase: trpC1 (HEK616_14650).
Step 5: Indoleglycerol phosphate => L-Tryptophan. L-Serine + Indoleglycerol phosphate <=> L-Tryptophan + D-Glyceraldehyde 3-phosphate + H2O (R02722, EC 4.2.1.20). Catalysed by tryptophan synthase alpha chain: trpA (HEK616_14680); tryptophan synthase beta chain: trpB (HEK616_14670).

Phenylalanine biosynthesis, chorismate => phenylpyruvate => phenylalanine (module M00024, partly present)
Step 1: Chorismate <=> Prephenate (R01715, EC 5.4.99.5). Catalysed by chorismate mutase: HEK616_46460; chorismate mutase: HEK616_23220, HEK616_62600; chorismate mutase: HEK616_17360.
Step 2: Prephenate => Phenylpyruvate. Prephenate <=> Phenylpyruvate + H2O + CO2 (R01373, EC 4.2.1.51, 4.2.1.91). Catalysed by cyclohexadienyl dehydratase: pheC (HEK616_48600); prephenate dehydratase: HEK616_68680.
Step 3: Phenylpyruvate => L-Phenylalanine. L-Phenylalanine + 2-Oxoglutarate <=> Phenylpyruvate + L-Glutamate (R00694, EC 2.6.1.1, 2.6.1.9). Catalysed by aspartate aminotransferase: HEK616_25910, HEK616_73830; histidinol-phosphate aminotransferase: hisC, HEK616_16170, pat.

Tyrosine biosynthesis, chorismate => HPP => tyrosine (module M00025, partly present)
Step 1: Chorismate => Prephenate. Reaction R01715 (HEK616_46460, HEK616_23220, HEK616_62600, HEK616_17360), as in step 1 of module M00024.
Step 2: Prephenate => 3-(4-Hydroxyphenyl)pyruvate. Prephenate + NAD+ <=> 3-(4-Hydroxyphenyl)pyruvate + CO2 + NADH + H+ (R01728, EC 1.3.1.12). Catalysed by prephenate dehydrogenase: HEK616_17370, HEK616_29460, HEK616_51610.
Step 3: 3-(4-Hydroxyphenyl)pyruvate => L-Tyrosine. L-Tyrosine + 2-Oxoglutarate <=> 3-(4-Hydroxyphenyl)pyruvate + L-Glutamate (R00734, EC 2.6.1.1, 2.6.1.9). Catalysed by aspartate aminotransferase: HEK616_25910, HEK616_73830; histidinol-phosphate aminotransferase: hisC, HEK616_16170, pat.

Isoleucine biosynthesis, pyruvate => 2-oxobutanoate (module M00535, partly present)
Step 1: Pyruvate => (R)-2-Methylmalate. Reaction R07399. No gene is listed for this step.
Step 2: (R)-2-Methylmalate => 2-Methylmaleate. (R)-2-Methylmalate <=> 2-Methylmaleate + H2O (R03896, EC 4.2.1.35). Catalysed by 3-isopropylmalate/(R)-2-methylmalate dehydratase large subunit: leuC (HEK616_54810); 3-isopropylmalate/(R)-2-methylmalate dehydratase small subunit: leuD (HEK616_54800).
Step 3: 2-Methylmaleate => D-erythro-3-Methylmalate. 2-Methylmaleate + H2O <=> D-erythro-3-Methylmalate (R03898, EC 4.2.1.35). Catalysed by 3-isopropylmalate/(R)-2-methylmalate dehydratase large subunit: leuC; 3-isopropylmalate/(R)-2-methylmalate dehydratase small subunit: leuD.
Step 4: D-erythro-3-Methylmalate => 2-Oxobutanoate. 2-Oxobutanoate + CO2 + NADH + H+ <=> D-erythro-3-Methylmalate + NAD+ (R00994, EC 1.1.1.85). Catalysed by 3-isopropylmalate dehydrogenase: leuB (HEK616_55090).

Formaldehyde assimilation, ribulose monophosphate pathway (module M00345, partly present)
Step 1: D-Ribulose 5-phosphate + Formaldehyde <=> D-arabino-Hex-3-ulose 6-phosphate. Reaction R05338. No gene is listed for this step.
Step 2: D-arabino-Hex-3-ulose 6-phosphate <=> D-Fructose 6-phosphate. Reaction R05339. No gene is listed for this step.
Step 3: D-Fructose 6-phosphate <=> D-Fructose 1,6-bisphosphate. ATP + D-Fructose 6-phosphate <=> ADP + D-Fructose 1,6-bisphosphate (R00756, EC 2.7.1.11). Catalysed by ATP-dependent phosphofructokinase / diphosphate-dependent phosphofructokinase: pfkA1 (HEK616_13780), pfkA3 (HEK616_39580), pfkA2 (HEK616_56550).
Step 4: D-Fructose 1,6-bisphosphate <=> D-Glyceraldehyde 3-phosphate. D-Fructose 1,6-bisphosphate <=> Glycerone phosphate + D-Glyceraldehyde 3-phosphate (R01068, EC 4.1.2.13). Catalysed by fructose-bisphosphate aldolase, class II: fbaA (HEK616_46100), fba (HEK616_71810).

Further reactions
- L-Threonine => 2-Oxobutanoate. L-Threonine <=> 2-Oxobutanoate + Ammonia (R00996, EC 4.3.1.19). Catalysed by threonine dehydratase: HEK616_33470, HEK616_60580.
- L-Methionine => S-Adenosyl-L-methionine. Orthophosphate + Diphosphate + S-Adenosyl-L-methionine <=> ATP + L-Methionine + H2O (R00177, EC 2.5.1.6). Catalysed by S-adenosylmethionine synthetase: metK (HEK616_20860).
- L-Arginine => L-Ornithine + Urea. L-Arginine + H2O <=> L-Ornithine + Urea (R00551, EC 3.5.3.1). Catalysed by arginase: HEK616_80900.
- L-Arogenate => L-Phenylalanine. L-Arogenate <=> L-Phenylalanine + H2O + CO2 (R00691, EC 4.2.1.51, 4.2.1.91). Catalysed by cyclohexadienyl dehydratase: pheC; prephenate dehydratase: HEK616_68680.
- O-Acetyl-L-serine + Hydrogen sulfide => L-Cysteine. O-Acetyl-L-serine + Hydrogen sulfide <=> L-Cysteine + Acetate (R00897, EC 2.5.1.47). Catalysed by cysteine synthase: HEK616_21980.
- D-Ribose 5-phosphate => 5-Phospho-alpha-D-ribose 1-diphosphate. ATP + D-Ribose 5-phosphate <=> AMP + 5-Phospho-alpha-D-ribose 1-diphosphate (R01049, EC 2.7.6.1). Catalysed by ribose-phosphate pyrophosphokinase: prs (HEK616_02330).
- L-Aspartate 4-semialdehyde => L-2,4-Diaminobutanoate. L-Glutamate + L-Aspartate 4-semialdehyde <=> 2-Oxoglutarate + L-2,4-Diaminobutanoate (R06977, EC 2.6.1.76). Catalysed by diaminobutyrate-2-oxoglutarate transaminase: ectB (HEK616_16120), pvdH (HEK616_52750).
- 3-Methyl-2-oxobutanoic acid => alpha-Isopropylmalate. alpha-Isopropylmalate + CoA <=> Acetyl-CoA + 3-Methyl-2-oxobutanoic acid + H2O (R01213, EC 2.3.3.13). Catalysed by 2-isopropylmalate synthase: leuA_1 (HEK616_08800), leuA_2 (HEK616_30240), leuA_3 (HEK616_39400), cimA (HEK616_55000).
- alpha-Isopropylmalate => (2R,3S)-3-Isopropylmalate. (2R,3S)-3-Isopropylmalate <=> alpha-Isopropylmalate (R10170, EC 4.2.1.33). Catalysed by 3-isopropylmalate/(R)-2-methylmalate dehydratase large subunit: leuC; 3-isopropylmalate/(R)-2-methylmalate dehydratase small subunit: leuD.
- (2R,3S)-3-Isopropylmalate => 4-Methyl-2-oxopentanoate. (2R,3S)-3-Isopropylmalate + NAD+ <=> 4-Methyl-2-oxopentanoate + CO2 + NADH + H+ (R10052, EC 1.1.1.85). Catalysed by 3-isopropylmalate dehydrogenase: leuB.
- L-Aspartate <=> Oxaloacetate. L-Aspartate + 2-Oxoglutarate <=> Oxaloacetate + L-Glutamate (R00355, EC 2.6.1.1). Catalysed by aspartate aminotransferase: HEK616_25910, HEK616_73830.
- L-Aspartate => L-Asparagine. ATP + L-Aspartate + L-Glutamine + H2O <=> AMP + Diphosphate + L-Asparagine + L-Glutamate (R00578, EC 6.3.5.4). Catalysed by asparagine synthase (glutamine-hydrolysing): HEK616_04160, asnB_1 (HEK616_17820), HEK616_31760, asnB_2 (HEK616_36580).
- L-Glutamate => L-Glutamine. ATP + L-Glutamate + Ammonia <=> ADP + Orthophosphate + L-Glutamine (R00253, EC 6.3.1.2). Catalysed by glutamine synthetase: HEK616_12520, HEK616_12830, glnA (HEK616_12950), HEK616_19500, HEK616_45120.
- L-Glutamine => L-Glutamate. 2 L-Glutamate + NADP+ <=> L-Glutamine + 2-Oxoglutarate + NADPH + H+ (R00114, EC 1.4.1.13). Catalysed by glutamate synthase (NADPH) large chain: HEK616_14790; glutamate synthase (NADPH) small chain: gltD (HEK616_14800), HEK616_26860.
- L-Threonine <=> Glycine. L-Threonine <=> Glycine + Acetaldehyde (R00751, EC 4.1.2.48). Catalysed by threonine aldolase: HEK616_21610.
- Glycine <=> L-Serine. 5,10-Methylenetetrahydrofolate + Glycine + H2O <=> Tetrahydrofolate + L-Serine (R00945, EC 2.1.2.1). Catalysed by glycine hydroxymethyltransferase: glyA_1 (HEK616_56100), glyA_2 (HEK616_57240), glyA_3 (HEK616_61780).
- L-Serine => Pyruvate. L-Serine <=> Pyruvate + Ammonia (R00220, EC 4.3.1.17, 4.3.1.19). Catalysed by L-serine dehydratase: sdaA (HEK616_56120); threonine dehydratase: HEK616_33470, HEK616_60580.
- 2-Oxoglutarate <=> L-Glutamate. L-Alanine + 2-Oxoglutarate <=> Pyruvate + L-Glutamate (R00258, EC 2.6.1.2). Catalysed by alanine-synthesizing transaminase: HEK616_44610, HEK616_60420.
- (S)-1-Pyrroline-5-carboxylate => L-Proline. L-Proline + NAD+ <=> (S)-1-Pyrroline-5-carboxylate + NADH + H+ (R01248, EC 1.5.1.2). Catalysed by pyrroline-5-carboxylate reductase: proC.
- O-Phospho-L-serine => L-Cysteine. O-Phospho-L-serine + Hydrogen sulfide <=> L-Cysteine + Orthophosphate (R07274, EC 2.5.1.47). Catalysed by cysteine synthase: HEK616_21980.
- L-Histidinol => L-Histidine. L-Histidinol + 2 NAD+ + H2O <=> L-Histidine + 2 NADH + 2 H+ (R01158, EC 1.1.1.23). Catalysed by histidinol dehydrogenase: hisD.
- L-Leucine <=> 4-Methyl-2-oxopentanoate. L-Leucine + 2-Oxoglutarate <=> 4-Methyl-2-oxopentanoate + L-Glutamate (R01090, EC 2.6.1.42). Catalysed by branched-chain amino acid aminotransferase: HEK616_20140, ilvE.

Modules complete in this genome
- Valine/isoleucine biosynthesis, pyruvate => valine / 2-oxobutanoate => isoleucine (M00019)
- Serine biosynthesis, glycerate-3P => serine (M00020)
- Histidine biosynthesis, PRPP => histidine (M00026)
- Ornithine biosynthesis, glutamate => ornithine (M00028)
- Ectoine biosynthesis, aspartate => ectoine (M00033)
- Cysteine biosynthesis, homocysteine + serine => cysteine (M00338)
- Citrate cycle, first carbon oxidation, oxaloacetate => 2-oxoglutarate (M00010)
- Glycolysis, core module involving three-carbon compounds (M00002)
- PRPP biosynthesis, ribose-5P => PRPP (M00005)
- Pentose phosphate pathway, non-oxidative phase, fructose-6P => ribose-5P (M00007)
- Proline biosynthesis, glutamate => proline (M00015)
- Lysine biosynthesis, succinyl-DAP pathway, aspartate => lysine (M00016)
- Threonine biosynthesis, aspartate => homoserine => threonine (M00018)
- Isoleucine biosynthesis, threonine => 2-oxobutanoate => isoleucine (M00570)
- Leucine biosynthesis, 2-oxoisovalerate => 2-oxoisocaproate (M00432)
- Arginine biosynthesis, ornithine => arginine (M00844)
